AGORA2 Klebsiella sp MS 92 3: Alanine and aspartate metabolism
Organism: Klebsiella sp MS 92 3
11 reactions and 17 genes.
Reactions are grouped by the subsystem they have in other AGORA2 strains.

1. Alanine glyoxylate aminotransferase (irreversible) (AGTi), EC 2.6.1.44
   L-alanine + glyoxylate -> Glycine + Pyruvate  (cytoplasm)
   Genes: HMPREF9538_RS07370 and HMPREF9538_RS07370

2. Alanine Racemase (ALAR), EC 5.1.1.1
   L-alanine <-> D-alanine  (cytoplasm)
   Genes: HMPREF9538_RS20810 or HMPREF9538_RS14825

3. D-alanine--D-alanine ligase (EC 6.3.2.4) (ALAALA)
   2 D-alanine + ATP -> ADP + D-Alanyl-D-alanine + H+ + phosphate  (cytoplasm)

4. D-Amino acid dehydrogenase (DAAD), EC 1.4.99.1
   D-alanine + FAD + H2O -> FADH2 + Ammonium + Pyruvate  (cytoplasm)
   Genes: HMPREF9538_RS08395 or HMPREF9538_RS20815

5. Argininosuccinate Lyase (ARGSL), EC 4.3.2.1
   N(omega)-(L-Arginino)succinate <-> L-arginine + Fumarate  (cytoplasm)
   Genes: HMPREF9538_RS19625

6. Argininosuccinate Synthase (ARGSS), EC 6.3.4.5
   L-aspartate + ATP + L-citrulline -> AMP + N(omega)-(L-Arginino)succinate + H+ + Diphosphate  (cytoplasm)
   Genes: HMPREF9538_RS24285

7. Asparagine Synthase (Glutamine-Hydrolysing) (ASNS1), EC 6.3.5.4
   L-aspartate + ATP + L-glutamine + H2O -> AMP + L-asparagine + L-glutamate + H+ + Diphosphate  (cytoplasm)
   Genes: HMPREF9538_RS22715

8. L-Asparagine Amidohydrolase / Cyanoamino Acid Metabolism / Nitrogen Metabolism Ec:3.5.1.1 Ec:3.5.1.38 (r0127)
   L-asparagine + H2O -> L-aspartate + Ammonium  (cytoplasm)
   Genes: HMPREF9538_RS00430

9. asparagine synthetase (ASNS2), EC 6.3.1.1
   L-aspartate + ATP + Ammonium -> AMP + L-asparagine + H+ + Diphosphate  (cytoplasm)
   Genes: HMPREF9538_RS14560

10. L-aspartase (ASPT), EC 4.3.1.1
   L-aspartate -> Fumarate + Ammonium  (cytoplasm)
   Genes: HMPREF9538_RS10820

11. Aspartate Transaminase (ASPTA), EC 2.6.1.1
   2-Oxoglutarate + L-aspartate <-> L-glutamate + Oxaloacetate  (cytoplasm)
   Genes: HMPREF9538_RS02760 or HMPREF9538_RS11010 or HMPREF9538_RS11015 or HMPREF9538_RS13865 or HMPREF9538_RS02035 or HMPREF9538_RS05740

Genes: HMPREF9538_RS07370, HMPREF9538_RS20810, HMPREF9538_RS14825, HMPREF9538_RS19625, HMPREF9538_RS24285, HMPREF9538_RS22715, HMPREF9538_RS14560, HMPREF9538_RS10820, HMPREF9538_RS02760, HMPREF9538_RS11010, HMPREF9538_RS11015, HMPREF9538_RS13865, HMPREF9538_RS02035, HMPREF9538_RS05740, HMPREF9538_RS08395, HMPREF9538_RS20815, HMPREF9538_RS00430